Lactobacillus amylovorus GRL 1112 (Tjmoutinho/Lactobacillus): genome-scale metabolic model of Lactobacillus amylovorus GRL 1112
File 695560.3.xml in the GitHub repository Tjmoutinho/Lactobacillus.

The model has 913 reactions, 989 metabolites and 438 genes. Metabolites by compartment: cytosol 901, extracellular 88.
The model file names no subsystems; reactions are grouped by the subsystem or pathway that their identifiers have in BiGG, VMH, KEGG or MetaCyc, so a group may be only a fragment of its pathway.

Subsystems (reactions, genes):
- Reactions with no subsystem: 256, 187
- Transport: 90, 68
- Exchange and demand reactions: 89, 0
- Purine metabolism: 43, 34
- Pyrimidine metabolism: 33, 30
- Porphyrin and chlorophyll metabolism: 24, 1
- Glycolysis / Gluconeogenesis: 17, 24
- Glycine, serine and threonine metabolism: 17, 18
- Pentose phosphate pathway: 16, 15
- Starch and sucrose metabolism: 12, 11
- Galactose metabolism: 12, 10
- Amino sugar and nucleotide sugar metabolism: 12, 10
- Pantothenate and CoA biosynthesis: 11, 6
- One carbon pool by folate: 10, 7
- Glycerophospholipid metabolism: 9, 9
- Arginine and proline metabolism: 9, 6
- Pyruvate metabolism: 9, 9
- Terpenoid backbone biosynthesis: 9, 9
- Alanine, aspartate and glutamate metabolism: 8, 9
- Nicotinate and nicotinamide metabolism: 8, 11
- Peptidoglycan biosynthesis: 7, 4
- Lysine biosynthesis: 7, 4
- Cysteine and methionine metabolism: 7, 9
- Pentose and glucuronate interconversions: 7, 10
- Naphthalene degradation: 7, 4
- Ubiquinone and other terpenoid-quinone biosynthesis: 7, 1
- Propanoate metabolism: 6, 9
- Vitamin B6 metabolism: 6, 4
- Fatty acid elongation: 6, 1
- Fructose and mannose metabolism: 6, 6
- Anthocyanin biosynthesis: 6, 1
- Thiamine metabolism: 6, 5
- Streptomycin biosynthesis: 5, 6
- Tryptophan metabolism: 5, 2
- Histidine metabolism: 5, 7
- Sphingolipid metabolism: 4, 3
- Primary bile acid biosynthesis: 4, 1
- Atrazine degradation: 4, 3
- Retinol metabolism: 4, 4
- Glyoxylate and dicarboxylate metabolism: 4, 3
- Valine, leucine and isoleucine degradation: 4, 2
- Tyrosine metabolism: 4, 5
- Taurine and hypotaurine metabolism: 3, 5
- Geraniol degradation: 3, 1
- Riboflavin metabolism: 3, 2
- Chloroalkane and chloroalkene degradation: 3, 4
- Drug metabolism - cytochrome P450: 3, 3
- Glutathione metabolism: 3, 3
- Benzoate degradation: 3, 2
- D-Glutamine and D-glutamate metabolism: 3, 3
- Limonene and pinene degradation: 2, 1
- Methane metabolism: 2, 4
- Ascorbate and aldarate metabolism: 2, 2
- Phenylalanine metabolism: 2, 2
- Fatty Acid Degradation: 2, 4
- Steroid biosynthesis: 2, 1
- Carbon fixation in photosynthetic organisms: 2, 2
- Ether lipid metabolism: 2, 1
- Polycyclic aromatic hydrocarbon degradation: 2, 1
- D-Alanine metabolism: 2, 2
- Carotenoid biosynthesis: 2, 2
- Glycerolipid metabolism: 2, 4
- Glycosphingolipid biosynthesis - ganglio series: 2, 2
- Drug metabolism - other enzymes: 2, 2
- Folate biosynthesis: 2, 1
- Fatty acid biosynthesis: 2, 0
- S-adenosyl-L-methionine cycle I: 1, 1
- (aminomethyl)phosphonate degradation: 1, 1
- beta-Alanine metabolism: 1, 1
- Phosphonate and phosphinate metabolism: 1, 1
- pyruvate fermentation to opines: 1, 1
- L-proline biosynthesis II (from arginine): 1, 2
- poly(ribitol phosphate) wall teichoic acid biosynthesis I (B. subtilis): 1, 1
- fructan biosynthesis: 1, 2
- glycerol degradation I: 1, 2
- citrate lyase activation: 1, 1
- Clavulanic acid biosynthesis: 1, 1
- Synthesis and degradation of ketone bodies: 1, 1
- succinoglycan biosynthesis: 1, 2
- Lysine degradation: 1, 0
- Flavone and flavonol biosynthesis: 1, 1
- Butanoate metabolism: 1, 1
- rubber biosynthesis: 1, 1
- Nitrogen metabolism: 1, 1
- sophoraflavanone G biosynthesis: 1, 1
- glycerol degradation V: 1, 3
- heterolactic fermentation: 1, 1
- ATP biosynthesis: 1, 5
- Citrate cycle (TCA cycle): 1, 1
- Lipopolysaccharide biosynthesis: 1, 1
- superpathway of methylglyoxal degradation: 1, 1
- aerobic respiration I (cytochrome c): 1, 2
- dibenzothiophene desulfurization: 1, 1
- lactose degradation II: 1, 1
- Cyanoamino acid metabolism: 1, 1
- Metabolism of xenobiotics by cytochrome P450: 1, 3
- L-methionine salvage from L-homocysteine: 1, 1
- vicianin bioactivation: 1, 1
- L-lysine biosynthesis V: 1, 1
- C5-Branched dibasic acid metabolism: 1, 1
- sedoheptulose bisphosphate bypass: 1, 3
- pentose phosphate pathway (oxidative branch) I: 1, 1
- 2'-deoxymugineic acid phytosiderophore biosynthesis: 1, 2
- superpathway of pentose and pentitol degradation: 1, 2
- enterobacterial common antigen biosynthesis: 1, 0
- L-leucine degradation I: 1, 0
- L-isoleucine degradation I: 1, 0
- superpathway of chorismate metabolism: 1, 0

Biomass reaction GramPositiveBiomass auto biomass: 41.2914 ATP + 0.00793966 NAD + 0.00793966 NADP + 0.00793966 CoA + 0.00793966 FAD + 0.00793966 Pyridoxal phosphate + 0.00793966 S-Adenosyl-L-methionine + 0.261005 L-Glutamate + 0.00793966 Heme + 0.00793966 Mn2+ + 0.409331 Glycine + 0.00793966 Zn2+ + 0.267561 L-Alanine + 0.0424026 GTP + 0.323695 L-Lysine + 0.148326 L-Aspartate + 0.00793966 GSH + 0.00793966 Sulfate + 0.193398 L-Arginine + 0.0261242 CTP + 0.261005 L-Glutamine + 0.216753 L-Serine + 0.00793966 TPP + 0.00793966 Cu2+ + 0.113498 L-Methionine + 0.0282247 UTP + 0.00793966 Ca2+ + 0.0544956 L-Tryptophan + 0.176189 L-Phenylalanine + 41.257 H+ + 0.11104 L-Tyrosine + 0.056954 L-Cysteine + 0.00793966 Tetrahydrofolate + 0.00793966 Cl- + 0.34746 L-Leucine + 0.0166098 dATP + 0.00793966 Putrescine + 0.0819482 L-Histidine + 0.161028 L-Proline + 0.148326 L-Asparagine + 0.00793966 Co2+ + 0.307716 L-Valine + 0.186842 L-Threonine + 0.00793966 Calomide + 0.00793966 10-Formyltetrahydrofolate + 0.00793966 K+ + 0.00793966 Riboflavin + 0.0102669 dGTP + 0.00793966 Mg + 0.00793966 Spermidine + 0.270429 L-Isoleucine + 0.00793966 5-Methyltetrahydrofolate + 0.0102669 dCTP + 0.0166098 TTP + 0.00793966 Siroheme + 0.00180606 Bactoprenyl diphosphate + 0.00793966 Fe2+ + 0.00793966 fe3 + 0.00180606 tcam + 0.00793966 ACP + 0.00793966 2-Demethylmenaquinone 8 + 0.00793966 Menaquinone 8 + 0.00858713 phosphatidylethanolamine dioctadecanoyl + 0.00858713 Phosphatidylglycerol dioctadecanoyl + 0.00793966 Ubiquinone-8 + 0.00180606 Peptidoglycan polymer (n subunits) + 0.00180606 glycerol teichoic acid (n=45), linked, unsubstituted + 0.00180606 glycerol teichoic acid (n=45), linked, D-ala substituted + 0.00180606 glycerol teichoic acid (n=45), linked, glucose substituted + 0.00858713 Diisoheptadecanoylphosphatidylethanolamine + 0.00858713 Dianteisoheptadecanoylphosphatidylethanolamine + 0.00858713 Diisoheptadecanoylphosphatidylglycerol + 0.00858713 Dianteisoheptadecanoylphosphatidylglycerol + 0.00180606 Stearoyllipoteichoic acid (n=24), linked, unsubstituted + 0.00180606 Isoheptadecanoyllipoteichoic acid (n=24), linked, unsubstituted + 0.00180606 Anteisoheptadecanoyllipoteichoic acid (n=24), linked, unsubstituted + 0.00180606 Stearoyllipoteichoic acid (n=24), linked, glucose substituted + 0.00180606 Isoheptadecanoyllipoteichoic acid (n=24), linked, glucose substituted + 0.00180606 Anteisoheptadecanoyllipoteichoic acid (n=24), linked, glucose substituted + 0.00180606 Stearoyllipoteichoic acid (n=24), linked, N-acetyl-D-glucosamine + 0.00180606 Isoheptadecanoyllipoteichoic acid (n=24), linked, N-acetyl-D-glucosamine + 0.00180606 Anteisoheptadecanoyllipoteichoic acid (n=24), linked, N-acetyl-D-glucosamine + 0.00180606 Stearoyllipoteichoic acid (n=24), linked, D-alanine substituted + 0.00180606 Isoheptadecanoyllipoteichoic acid (n=24), linked, D-alanine substituted + 0.00180606 Anteisoheptadecanoyllipoteichoic acid (n=24), linked, D-alanine substituted + 0.00858713 Stearoylcardiolipin (B. subtilis) + 0.00858713 Isoheptadecanoylcardiolipin (B. subtilis) + 0.00858713 Anteisoheptadecanoylcardiolipin (B. subtilis) + Protein biosynthesis + DNA replication + RNA transcription => 45.354 H2O + 41.257 ADP + 41.2491 Phosphate + 0.1849 PPi + 0.00793966 Dimethylbenzimidazole + 0.00793966 Cobinamide + Biomass + 0.00793966 apo-ACP + 0.00722423 Peptidoglycan polymer (n-1 subunits)